iDC1458 (SBGlab/introduccion_a_FLYCOP): Arginine and Proline Metabolism
Organism: an organism or community that the file does not name
44 reactions and 38 genes.

- H2O + N2 Acetyl L ornithine -> Acetate + Ornithine in the cytosol. acetylornithine deacetylase (EC 3.5.1.14, 3.5.1.16), encoded by ECW_m4313.
- Ornithine + Carbamoyl_phosphate <-> H+ + Phosphate + L_Citrulline in the cytosol. ornithine carbamoyltransferase (EC 2.1.3.3), encoded by ECW_m4614.
- ATP + L_Aspartate + L_Citrulline -> H+ + AMP + Diphosphate + N omega L Arginino succinate in the cytosol. argininosuccinate synthase (EC 6.3.4.5), encoded by ECW_m3444.
- N omega L Arginino succinate <-> Fumarate + L_Arginine in the cytosol. argininosuccinate lyase (EC 4.3.2.1), encoded by ECW_m4316.
- H+ + L_Arginine -> CO2 + Agmatine in the cytosol. arginine decarboxylase (EC 4.1.1.19), encoded by ECW_m4477.
- H2O + Agmatine -> Putrescine + Urea in the cytosol. agmatinase (EC 3.5.3.11), encoded by ECW_m3196.
- 2_Oxoglutarate + Putrescine -> L_Glutamate + 4_Aminobutanal in the cytosol. Putrescine Transaminase (EC 2.6.1.29, 2.6.1.82), encoded by ECW_m3340.
- H2O + Nicotinamide adenine dinucleotide + 4_Aminobutanal -> 2 H+ + Nicotinamide adenine dinucleotide reduced + 4_Aminobutanoate in the cytosol. Aminobutyraldehyde dehydrogenase (EC 1.2.1.-, 1.2.1.19, 1.2.1.3), encoded by ECW_m1572.
- 4_Aminobutanoate + 2_Oxoglutarate -> L_Glutamate + Succinic_semialdehyde in the cytosol. 4 aminobutyrate transaminase (EC 2.6.1.19), encoded by ECW_m2859 or ECW_m1398.
- Acetyl_CoA + L_Glutamate -> H+ + Coenzyme_A + N Acetyl L glutamate in the cytosol. N acetylglutamate synthase (EC 2.3.1.1), encoded by ECW_m3060.
- ATP + N Acetyl L glutamate -> ADP + N Acetyl L glutamyl 5 phosphate in the cytosol. acetylglutamate kinase (EC 2.7.2.8), encoded by ECW_m4315.
- Nicotinamide adenine dinucleotide phosphate + Phosphate + N Acetyl L glutamate 5 semialdehyde <-> H+ + Nicotinamide adenine dinucleotide phosphate reduced + N Acetyl L glutamyl 5 phosphate in the cytosol. N acetyl g glutamyl phosphate reductase (EC 1.2.1.38), encoded by ECW_m4314.
- 2_Oxoglutarate + N2 Acetyl L ornithine <-> L_Glutamate + N Acetyl L glutamate 5 semialdehyde in the cytosol. acetylornithine transaminase (EC 2.6.1.11), encoded by ECW_m3615 or ECW_m1917.
- H2O + N Acetyl L glutamate 5 semialdehyde -> Acetate + L Glutamate 5 semialdehyde in the cytosol. N acetylornithine deacetylase, encoded by ECW_m4313.
- L Glutamate 5 semialdehyde -> H+ + H2O + 1 Pyrroline 5 carboxylate in the cytosol. L glutamate 5 semialdehyde dehydratase spontaneous, spontaneous (no gene).
- 2 H2O + Nicotinamide adenine dinucleotide + 1 Pyrroline 5 carboxylate -> H+ + Nicotinamide adenine dinucleotide reduced + L_Glutamate in the cytosol. 1 pyrroline 5 carboxylate dehydrogenase (EC 1.2.1.88, 1.5.1.12), encoded by ECW_m1124.
- ATP + L_Glutamate -> ADP + L Glutamate 5 phosphate in the cytosol. glutamate 5 kinase (EC 2.7.2.11), encoded by ECW_m0356.
- H+ + Nicotinamide adenine dinucleotide phosphate reduced + L Glutamate 5 phosphate -> Nicotinamide adenine dinucleotide phosphate + Phosphate + L Glutamate 5 semialdehyde in the cytosol. glutamate 5 semialdehyde dehydrogenase (EC 1.2.1.41), encoded by ECW_m0357.
- L_Glutamate + 2 keto 4 methylthiobutyrate -> 2_Oxoglutarate + L_Methionine in the cytosol. 2 keto 4 methylthiobutyrate transamination (EC 2.6.1.5, 2.6.1.57), no gene assigned.
- 2_Oxoglutarate + N2 Succinyl L ornithine -> L_Glutamate + N2 Succinyl L glutamate 5 semialdehyde in the cytosol. Succinylornithine transaminase (EC 2.6.1.81), encoded by ECW_m1917.
- H2O + Nicotinamide adenine dinucleotide + N2 Succinyl L glutamate 5 semialdehyde -> 2 H+ + Nicotinamide adenine dinucleotide reduced + N2 Succinyl L glutamate in the cytosol. Succinylglutamic semialdehyde dehydrogenase (EC 1.2.1.71), encoded by ECW_m1915.
- H2O + N2 Succinyl L glutamate -> L_Glutamate + Succinate in the cytosol. Succinylglutamate desuccinylase (EC 3.5.1.96), encoded by ECW_m1913.
- 2 H+ + Nicotinamide adenine dinucleotide phosphate reduced + 1 Pyrroline 5 carboxylate -> Nicotinamide adenine dinucleotide phosphate + L_Proline in the cytosol. pyrroline 5 carboxylate reductase (EC 1.5.1.2), encoded by ECW_m0456.
- Flavin adenine dinucleotide oxidized + L_Proline -> H+ + Flavin adenine dinucleotide reduced + 1 Pyrroline 5 carboxylate in the cytosol. Proline dehydrogenase (EC 1.5.-.-, 1.5.99.8), encoded by ECW_m1124.
- H2O + Nicotinamide adenine dinucleotide + Succinic_semialdehyde -> 2 H+ + Nicotinamide adenine dinucleotide reduced + Succinate in the cytosol. succinate semialdehyde dehydrogenase NAD (EC 1.2.1.16, 1.2.1.24), no gene assigned.
- Nicotinamide adenine dinucleotide phosphate + H2O + Succinic_semialdehyde -> 2 H+ + Nicotinamide adenine dinucleotide phosphate reduced + Succinate in the cytosol. succinate semialdehyde dehydrogenase NADP (EC 1.2.1.16, 1.2.1.79), encoded by ECW_m2858.
- S_Adenosylmethioninamine + Putrescine -> H+ + 5_Methylthioadenosine + Spermidine in the cytosol. spermidine synthase (EC 2.5.1.16), encoded by ECW_m0118.
- H2O + 5_Methylthioadenosine -> Adenine + 5 Methylthio D ribose in the cytosol. methylthioadenosine nucleosidase (EC 3.2.2.16, 3.2.2.9), encoded by ECW_m0156.
- ATP + 5 Methylthio D ribose -> H+ + ADP + 5 Methylthio 5 deoxy D ribose 1 phosphate in the cytosol. 5 methylthioribose kinase (EC 2.7.1.100), no gene assigned.
- 5 Methylthio 5 deoxy D ribose 1 phosphate <-> 5 Methylthio 5 deoxy D ribulose 1 phosphate in the cytosol. 5 methylthioribose 1 phosphate isomerase (EC 5.3.1.23), no gene assigned.
- 5 Methylthio 5 deoxy D ribulose 1 phosphate -> H2O + 2 3 diketo 5 methylthio 1 phosphopentane in the cytosol. 5 Methylthio 5 deoxy D ribulose 1 phosphate dehydratase (EC 4.2.1.109), no gene assigned.
- H2O + O2 + 2 3 diketo 5 methylthio 1 phosphopentane -> 2 H+ + Phosphate + Formate + 2 keto 4 methylthiobutyrate in the cytosol. 2 3 diketo 5 methylthio 1 phosphopentane degradation reaction, no gene assigned.
- 3 H2O + 2 Nicotinamide adenine dinucleotide + 2 3 diketo 5 methylthio 1 phosphopentane -> 4 H+ + Phosphate + 2 Nicotinamide adenine dinucleotide reduced + Formate + 2 keto 4 methylthiobutyrate in the cytosol. 2 3 diketo 5 methylthio 1 phosphopentane degradation reaction, no gene assigned.
- ATP + Reduced_glutathione + Spermidine -> H+ + ADP + Phosphate + Glutathionylspermidine in the cytosol. Glutathionylspermidine synthetase (EC 6.3.1.8, 6.3.1.9), encoded by ECW_m3262.
- H2O + Glutathionylspermidine -> Reduced_glutathione + Spermidine in the cytosol. Glutathionylspermidine amidase (EC 3.5.1.-, 3.5.1.78), encoded by ECW_m3262.
- Acetyl_CoA + Spermidine -> H+ + Coenzyme_A + N1_Acetylspermidine in the cytosol. Spermidine acetyltransferase (EC 2.3.1.57), encoded by ECW_m1749.
- Acetyl_CoA + Spermidine -> H+ + Coenzyme_A + N8_Acetylspermidine in the cytosol. Spermidine acetyltransferase N8 (EC 2.3.1.57, 2.6.1.29), encoded by ECW_m1749.
- Succinyl_CoA + L_Arginine -> H+ + Coenzyme_A + N2 Succinyl L arginine in the cytosol. Arginine succinyltransferase (EC 2.3.1.109), encoded by ECW_m1916.
- 2 H+ + 2 H2O + N2 Succinyl L arginine -> 2 Ammonium + CO2 + N2 Succinyl L ornithine in the cytosol. Succinylarginine dihydrolase (EC 3.5.3.23), encoded by ECW_m1914.
- H+ + Ornithine -> CO2 + Putrescine in the cytosol. Ornithine Decarboxylase (EC 4.1.1.17), encoded by ECW_m3223 or ECW_m0743.
- H+ + S Adenosyl L methionine -> CO2 + S_Adenosylmethioninamine in the cytosol. adenosylmethionine decarboxylase (EC 4.1.1.50), encoded by ECW_m0117.
- H2O + L_Prolinylglycine -> Glycine + L_Proline in the cytosol. aminopeptidase pro gly, encoded by ECW_m2749 or ECW_m4620 or ECW_m0351 or ECW_m1042.
- H+ + L_Arginine -> Agmatine + CO2 in the periplasm. arginine decarboxylase (EC 4.1.1.19), encoded by ECW_m3198.
- H2O + 2 ATP + Bicarbonate + L_Glutamine -> 2 H+ + 2 ADP + Phosphate + L_Glutamate + Carbamoyl_phosphate in the cytosol. carbamoyl phosphate synthase glutamine hydrolysing (EC 6.3.5.5), encoded by ECW_m0031 and ECW_m0032.